Path2Models BMID000000140212: D-Alanine metabolism
Organism: Vibrio splendidus (strain LGP32)
2 reactions and 4 genes.
The model assigns no subsystems; reactions are grouped by the KEGG pathway of their KEGG reaction, so a group may be only a fragment of its pathway. Arrows are two-way because the pipeline did not curate directions.

1. D-alanine:D-alanine ligase (ADP-forming), EC 6.3.2.4
   H(+) + D-alanyl-D-alanine + ADP + phosphate <-> 2 D-alanine zwitterion + ATP  (intracellular)
   Genes: VS_II0746 or MetaCyc_GH64_3826_MONOMER

2. alanine racemase, EC 5.1.1.1
   D-alanine zwitterion <-> L-alanine zwitterion  (intracellular)
   Genes: VS_0285 or MetaCyc_GH64_274_MONOMER

Genes: VS_II0746, MetaCyc_GH64_3826_MONOMER, VS_0285, MetaCyc_GH64_274_MONOMER